One subsystem of eciSM966 (ecModels, model), a genome-scale metabolic model of an organism that the file does not name: 4 reactions and 1 gene.

1. cis-2-methyl-5-isopropylhexa-2,5-dienoyl-CoA[c]+H2O[c]<=>3-hydroxy-2,6-dimethyl-5-methylene-heptanoyl-CoA[c] (No1)
   cis-2-methyl-5-isopropylhexa-2,5-dienoyl-CoA + H2O + 7.1592e-07 prot_W0TJE4 → 3-hydroxy-2,6-dimethyl-5-methylene-heptanoyl-CoA  (cytoplasm)
   Genes: FOX2

2. cis-2-methyl-5-isopropylhexa-2,5-dienoyl-CoA[c]+H2O[c]<=>3-hydroxy-2,6-dimethyl-5-methylene-heptanoyl-CoA[c] (reversible) (No1)
   3-hydroxy-2,6-dimethyl-5-methylene-heptanoyl-CoA + 7.1592e-07 prot_W0TJE4 → cis-2-methyl-5-isopropylhexa-2,5-dienoyl-CoA + H2O  (cytoplasm)
   Genes: FOX2

3. H2O[c]+trans-2-methyl-5-isopropylhexa-2,5-dienoyl-CoA[c]<=>3-hydroxy-2,6-dimethyl-5-methylene-heptanoyl-CoA[c] (reversible) (No1)
   3-hydroxy-2,6-dimethyl-5-methylene-heptanoyl-CoA + 7.1592e-07 prot_W0TJE4 → H2O + trans-2-methyl-5-isopropylhexa-2,5-dienoyl-CoA  (cytoplasm)
   Genes: FOX2

4. H2O[c]+trans-2-methyl-5-isopropylhexa-2,5-dienoyl-CoA[c]<=>3-hydroxy-2,6-dimethyl-5-methylene-heptanoyl-CoA[c] (No1)
   H2O + trans-2-methyl-5-isopropylhexa-2,5-dienoyl-CoA + 7.1592e-07 prot_W0TJE4 → 3-hydroxy-2,6-dimethyl-5-methylene-heptanoyl-CoA  (cytoplasm)
   Genes: FOX2

Subsystem: Limonene and pinene degradation